One subsystem of AGORA2 Cutibacterium acnes HL082PA1, a genome-scale metabolic model of Cutibacterium acnes HL082PA1, version 2.01: 13 reactions and 14 genes.

1. 5aizc decarboxylase, EC 4.1.1.21
   5-amino-1-(5-phospho-D-ribosyl)imidazole-4-carboxylate + H+ → 5-amino-1-(5-phospho-D-ribosyl)imidazole + CO2  (cytosol)
   Genes: (HMPREF9618_RS04570 and HMPREF9618_RS04575) or HMPREF9618_RS04575 or HMPREF9618_RS04570
   MetaNetX MNXR81638

2. 5-Hydroxyisourate amidohydrolase
   5-Hydroxyisourate + H2O ⇌ 5-Hydroxy-2-oxo-4-ureido-2,5-dihydro-1H-imidazole-5-carboxylate + H+  (cytosol)
   Genes: WP_002517994.1 or HMPREF9618_RS02070

3. Adenosine Deaminase, EC 3.5.4.4
   Adenosine + H2O + H+ → Inosine + Ammonium  (cytosol)
   Genes: HMPREF9618_RS10295 or WP_002544590.1
   Rhea 24411; KEGG R01560; MetaNetX MNXR95432

4. Purine-Nucleoside Phosphorylase (Inosine), EC 2.4.2.1, 2.4.2.15
   Inosine + phosphate ⇌ Hypoxanthine + alpha-D-Ribose 1-phosphate  (cytosol)
   Genes: HMPREF9618_RS05485 or WP_002519602.1
   Rhea 27649; KEGG R01863; MetaNetX MNXR103347

5. Purine-Nucleoside Phosphorylase (Deoxyinosine), EC 2.4.2.1, 2.4.2.4
   Deoxyinosine + phosphate ⇌ 2-Deoxy-D-ribose 1-phosphate + Hypoxanthine  (cytosol)
   Genes: HMPREF9618_RS05485 or WP_002519602.1
   Rhea 27753; KEGG R02748; MetaNetX MNXR103348

6. Purine-Nucleoside Phosphorylase (Deoxyadenosine), EC 2.4.2.1
   2-deoxyadenosine + phosphate ⇌ 2-Deoxy-D-ribose 1-phosphate + Adenine  (cytosol)
   Genes: HMPREF9618_RS05485 or WP_002519602.1
   Rhea 27745; KEGG R02557; MetaNetX MNXR103344

7. Purine-Nucleoside Phosphorylase (Deoxyguanosine), EC 2.4.2.1, 2.4.2.4
   Deoxyguanosine + phosphate ⇌ 2-Deoxy-D-ribose 1-phosphate + Guanine  (cytosol)
   Genes: HMPREF9618_RS05485 or WP_002519602.1
   Rhea 27741; KEGG R01969; MetaNetX MNXR103346

8. Guanine Deaminase, EC 3.5.4.3
   Guanine + H2O + H+ → Ammonium + Xanthine  (cytosol)
   Genes: HMPREF9618_RS10295 or WP_002544590.1
   Rhea 14668; KEGG R01676; MetaNetX MNXR100464

9. Xanthine phosphoribosyltransferase, reversible, EC 2.4.2.22, 2.4.2.8
   Diphosphate + Xanthosine 5-phosphate ⇌ 5-Phospho-alpha-D-ribose 1-diphosphate + Xanthine  (cytosol)
   Genes: HMPREF9618_RS08900 or HMPREF9618_RS00345
   MetaNetX MNXR70076

10. Purine-Nucleoside Phosphorylase (Guanosine), EC 2.4.2.1, 2.4.2.15
   Guanosine + phosphate ⇌ Guanine + alpha-D-Ribose 1-phosphate  (cytosol)
   Genes: HMPREF9618_RS05485 or WP_002519602.1
   Rhea 13236; KEGG R02147; MetaNetX MNXR103345

11. Purine nucleoside:orthophosphate ribosyltransferase
   Nebularine + phosphate ⇌ Purine + alpha-D-Ribose 1-phosphate  (cytosol)
   Genes: WP_002519602.1

12. adenosine hydrolase, EC 3.2.2.8
   Adenosine + H2O → Adenine + D-ribose  (cytosol)
   Genes: WP_002519490.1 or HMPREF9618_RS10825
   MetaNetX MNXR68287

13. 5-Nucleotidase (IMP), EC 3.1.3.5, 3.1.3.99
   H2O + IMP → Inosine + phosphate  (cytosol)
   Genes: HMPREF9618_RS10730 or HMPREF9618_RS10725
   Rhea 27721; KEGG R01126; MetaNetX MNXR102030

Genes: HMPREF9618_RS04570, HMPREF9618_RS04575, WP_002517994.1, HMPREF9618_RS02070, HMPREF9618_RS10295, WP_002544590.1, WP_002519490.1, HMPREF9618_RS10825, HMPREF9618_RS10730, HMPREF9618_RS10725, WP_002519602.1, HMPREF9618_RS05485, HMPREF9618_RS08900, HMPREF9618_RS00345

Subsystem: Purine catabolism